# De Novo Triacylglycerol Biosynthesis TG(18:1(9Z)/20:3(5Z,8Z,11Z)/24:0) (SMP0075287, PW076303)

Organism: Bos taurus
Category: Metabolic

## Reactions and transport
1. NADH + Dihydroxyacetone phosphate + Hydrogen Ion => NAD + Glycerol 3-phosphate; catalyst: Glycerol-3-phosphate dehydrogenase [NAD(+)], cytoplasmic (GPD1)
2. Oleoyl-CoA + Glycerol 3-phosphate => Coenzyme A + LPA(18:1(9Z)/0:0); catalyst: Dihydroxyacetone phosphate acyltransferase (GNPAT)
3. Transport: LPA(18:1(9Z)/0:0) [Mitochondrial Outer Membrane] => LPA(18:1(9Z)/0:0) [Endoplasmic Reticulum Membrane]
4. LPA(18:1(9Z)/0:0) + Meadoyl-CoA => Coenzyme A + PA(18:1(9Z)/20:3(5Z,8Z,11Z)); catalyst: 1-acyl-sn-glycerol-3-phosphate acyltransferase alpha (AGPAT1)
5. PA(18:1(9Z)/20:3(5Z,8Z,11Z)) + Water => DG(18:1(9Z)/20:3(5Z,8Z,11Z)/0:0) + Phosphate; catalyst: Lipin 1 (LPIN1)
6. DG(18:1(9Z)/20:3(5Z,8Z,11Z)/0:0) + Tetracosanoyl-CoA => Coenzyme A + TG(18:1(9Z)/20:3(5Z,8Z,11Z)/24:0); catalyst: Diacylglycerol O-acyltransferase 1 (DGAT1)

## Linked pathways
Glycolysis via Dihydroxyacetone phosphate

## Proteins
Glycerol-3-phosphate dehydrogenase [NAD(+)], cytoplasmic (GPD1, Q5EA88); Dihydroxyacetone phosphate acyltransferase (GNPAT, A4IF87); Lipin 1 (LPIN1, E1BPE8); Diacylglycerol O-acyltransferase 1 (DGAT1, Q8MK44); 1-acyl-sn-glycerol-3-phosphate acyltransferase alpha (AGPAT1, Q95JH2)

## Metabolites
Coenzyme A; DG(18:1(9Z)/20:3(5Z,8Z,11Z)/0:0); Dihydroxyacetone phosphate; Glycerol 3-phosphate; Hydrogen Ion; LPA(18:1(9Z)/0:0); Meadoyl-CoA; NAD; NADH; Oleoyl-CoA; PA(18:1(9Z)/20:3(5Z,8Z,11Z)); Phosphate; TG(18:1(9Z)/20:3(5Z,8Z,11Z)/24:0); Tetracosanoyl-CoA; Water

## Description
A triglyceride (TG, triacylglycerol, TAG, or triacylglyceride) is an ester derived from glycerol and three fatty acids. Triglycerides are the main constituents of body fat in humans and other animals, as well as vegetable fat. They are also present in the blood to enable the bidirectional transference of adipose fat and blood glucose from the liver, and are a major component of human skin oils (Wikipedia). De novo biosynthesis of triglycerides is also known as the phosphatidic acid pathway, and it is mainly associated with the liver and adipose tissue. All membrane-localized enzymes are coloured dark green in the image. First, dihydroxyacetone phosphate (or glycerone phosphate) from glycolysis is used by the cytosolic enzyme glycerol-3-phosphate dehydrogenase [NAD(+)] to synthesize sn-glycerol 3-phosphate. Second, the mitochondrial outer membrane enzyme glycerol-3-phosphate acyltransferase esterifies an acyl-group to the sn-1 position of sn-glycerol 3-phosphate to form 1-acyl-sn-glycerol 3-phosphate (lysophosphatidic acid or LPA). The next three steps are localized to the endoplasmic reticulum membrane. The enzyme 1-acyl-sn-glycerol-3-phosphate acyltransferase converts LPA into phosphatidic acid (1,2-diacyl-sn-glycerol 3-phosphate) by esterifying an acyl-group to the sn-2 position of the glycerol backbone. Next, magnesium-dependent phosphatidate phosphatase catalyzes the conversion of phosphatidic acid into diacylglycerol. Last, the enzyme diacylglycerol O-acyltransferase synthesizes triacylglycerol from diacylglycerol and a fatty acyl-CoA.